One subsystem of AGORA2 Streptococcus parasanguinis F0405, a genome-scale metabolic model of Streptococcus parasanguinis F0405, version 2.01: 8 reactions and 11 genes.

- L-arginine + Glyceraldehyde 3-phosphate <-> H+ + L-N2-(2-Carboxyethyl)arginine + phosphate in the cytosol. D-Glyceraldehyde 3-phosphate phosphatase, encoded by HMPREF9626_RS02775 or WP_004219656.1 or WP_003003362.1 or HMPREF9626_RS05960.
- CO2 + H2O <-> H+ + Bicarbonate in the cytosol. Carboxylic Acid Dissociation (EC 4.2.1.1), encoded by HMPREF9626_RS04760 or WP_003003119.1. MetaNetX MNXR2856.
- Peptidylproline-(Omega=0) <-> Peptidylproline-(Omega=180) in the cytosol. Peptidylproline Cis-Trans-Isomerase (EC 5.2.1.8), encoded by WP_037615926.1. Rhea 16240; KEGG R04273.
- 2-Hydroxymethylnaphthalene + NAD+ <-> 2-Naphthaldehyde + H+ + NADH in the cytosol. alcohol:NAD+ oxidoreductase, encoded by HMPREF9626_RS02355 or HMPREF9626_RS08795 or HMPREF9626_RS06440.
- 1-Hydroxymethylnaphthalene + NAD+ <-> 1-Naphthaldehyde + H+ + NADH in the cytosol. alcohol:NAD+ oxidoreductase, encoded by HMPREF9626_RS08795 or HMPREF9626_RS02355 or HMPREF9626_RS06440.
- Primary alcohol + NAD+ <-> Aldehyde + H+ + NADH in the cytosol. primary_alcohol:NAD+ oxidoreductase, encoded by HMPREF9626_RS06440 or HMPREF9626_RS08795 or HMPREF9626_RS02355.
- Hydrogen peroxide + methanol -> formaldehyde + 2 H2O in the cytosol. Peroxidase (Multiple Substrates) (EC 1.11.1.21, 1.11.1.6, 1.11.1.7), encoded by WP_003001434.1. Rhea 30694; KEGG R00602; MetaNetX MNXR103159.
- Secondary alcohol + NAD+ <-> H+ + Ketone + NADH in the cytosol. Secondary_alcohol:NAD+ oxidoreductase, encoded by HMPREF9626_RS06440 or HMPREF9626_RS08795 or HMPREF9626_RS02355.

Subsystem: Miscellaneous